Inorganic Ion Transport and Metabolism in an organism or community that the file does not name
Subsystem of LF_bin_7_pep (JianfengLiu1/Biohydrogen_GEMs_iMeta), a genome-scale metabolic model of an organism or community that the file does not name. It holds 10 reactions and 8 genes.
The model file names no subsystems; reactions are grouped by the subsystem or pathway that their identifiers have in BiGG, VMH, KEGG or MetaCyc, so a group may be only a fragment of its pathway.

reaction | equation | compartment | EC | gene rule | PMID
Cadmium (+2) transport in via permease (no H+) | Cadmium [periplasm] => Cadmium [cytosol] | several | - | - | -
Iron (II) transport via ABC system (periplasm) | ATP [cytosol] + Fe2+ [periplasm] + H2O [cytosol] => ADP [cytosol] + Fe2+ [cytosol] + H+ [cytosol] + Phosphate [cytosol] | several | - | LF_bin_7_GM000893 | -
Hydrogen sulfide oxidation | Hydrogen sulfide + 2 O2 => 2 H+ + Sulfate | cytosol | - | none (spontaneous) | -
Ammonia reversible transport (periplasm) | Ammonium [periplasm] <=> Ammonium [cytosol] | several | - | none (spontaneous) | -
O2 transport via diffusion (periplasm) | O2 [periplasm] <=> O2 [cytosol] | several | - | none (spontaneous) | -
Phosphate transport via ABC system (uptake, periplasm) | ATP [cytosol] + H2O [cytosol] + Phosphate [periplasm] => ADP [cytosol] + H+ [cytosol] + 2 Phosphate [cytosol] | several | 3.6.3.27 | LF_bin_7_GM001239 | -
Potassium transport in via proton symport (periplasm) | H+ [periplasm] + Potassium [periplasm] => H+ [cytosol] + Potassium [cytosol] | several | - | LF_bin_7_GM001333 and LF_bin_7_GM001334 | -
Potassium transport out via proton antiport (periplasm) | H+ [periplasm] + Potassium [cytosol] => H+ [cytosol] + Potassium [periplasm] | several | - | - | -
Zinc (Zn+2) ABC transporter, efflux (periplasm) | ATP [cytosol] + H2O [cytosol] + Zinc [cytosol] => ADP [cytosol] + H+ [cytosol] + Phosphate [cytosol] + Zinc [periplasm] | several | 3.6.3.5 | LF_bin_7_GM000204 | -
Zinc (Zn+2) transport via ABC system (periplasm) | ATP [cytosol] + H2O [cytosol] + Zinc [periplasm] => ADP [cytosol] + H+ [cytosol] + Phosphate [cytosol] + Zinc [cytosol] | several | 3.6.3.5 | LF_bin_7_GM000006 or LF_bin_7_GM001560 or (LF_bin_7_GM001559 and LF_bin_7_GM001560) | -

Genes: LF_bin_7_GM000893, LF_bin_7_GM001333, LF_bin_7_GM001334, LF_bin_7_GM001239, LF_bin_7_GM000204, LF_bin_7_GM000006, LF_bin_7_GM001560, LF_bin_7_GM001559